MetaCyc:L-valine degradation I in an organism or community that the file does not name
Subsystem of Model Exported from COBRA Toolbox (emilpaulitz/PCM), a genome-scale metabolic model of an organism or community that the file does not name. It holds 3 reactions and 24 genes.

1. L-Valine:2-oxoglutarate aminotransferase, EC 2.6.1.42
   alpha-Ketoglutarate, 2-Oxoglutarate + L-Valine <-> Glutamate + 3-Methyl-2-oxobutanoate  (chloroplast)
   Genes: LOC115712225

2. (S)-3-hydroxyisobutyryl-CoA hydro-lyase, EC 4.2.1.17
   H2O, water + 2-Methylprop-2-enoyl-CoA <-> (S)-3-Hydroxyisobutyryl-CoA  (chloroplast)
   Genes: Naga_100220g12 or Naga_100034g21 or Naga_100466g3 or Naga_100113g7 or Naga_100196g7 or Naga_100268g10 or Naga_100001g38 or Naga_100006g36 or Naga_100006g32
   Note: Evidence and GPR from Uniprot or BRENDA

3. (S)-3-hydroxyisobutyryl-CoA hydrolase, EC 3.1.2.4
   H2O, water + (S)-3-Hydroxyisobutyryl-CoA -> CoA + 4 H+, proton + (S)-3-Hydroxyisobutyrate  (chloroplast)
   Genes: Potri.006G264200 or Potri.010G170200 or Potri.006G277300 or Potri.018G018800 or Potri.T131000 or Potri.018G004100 or Potri.T151600 or Potri.002G057700 or Potri.001G156900 or Potri.018G004200 or Potri.006G264250 or Potri.014G057400 or Potri.014G179000 or Potri.006G155700
   Note: Evidence and GPR from Uniprot or BRENDA